Butanoate metabolism in Saccharomyces cerevisiae S288C
Subsystem of Model Exported from COBRA Toolbox (hongzhonglu/yeast_GEM_multi_omics_analysis), a genome-scale metabolic model of Saccharomyces cerevisiae S288C. It holds 4 reactions and 5 genes.

1. (R,R)-butanediol dehydrogenase
   (R,R)-2,3-butanediol + NAD <-> (R)-acetoin + H+ + NADH  (cytoplasm)
   Genes: BDH1 [YAL060W]

2. acetaldehyde condensation
   2 acetaldehyde -> (R)-acetoin  (cytoplasm)
   Genes: PDC6 [YGR087C] or PDC1 [YLR044C] or PDC5 [YLR134W]

3. Acetoacetate:CoA ligase (AMP-forming)
   ATP + CoA + acetoacetate -> acetoacetyl-CoA + AMP + diphosphate  (cytoplasm)

4. meso-2,3-butanediol dehydrogenase
   NAD + meso-2,3-butanediol <-> H+ + NADH + acetoin  (cytoplasm)
   Genes: BDH2 [YAL061W] or BDH1 [YAL060W]
   Note: New rxns from databases curation (PR #304)

Genes: BDH1, PDC6, PDC1, PDC5, BDH2